# Fatty acid metabolism - Solicola gregarius
KEGG pathway sgrg01212
Organism: Solicola gregarius (Prokaryotes > Bacteria > Actinomycetota > Solicola)
Derived from the reference map by orthology, which does not show that the pathway is active here.
Class: Pathway map

## beta-Oxidation (module M00087, partly present)
1) Palmitoyl-CoA => trans-Hexadec-2-enoyl-CoA. Palmitoyl-CoA + FAD <=> trans-Hexadec-2-enoyl-CoA + FADH2 (R01279, EC 1.3.3.6, 1.3.8.7, 1.3.8.8). Catalysed by acyl-CoA oxidase: L0C25_08210; acyl-CoA dehydrogenase: L0C25_08150, L0C25_08850, L0C25_13635, L0C25_21075; long-chain-acyl-CoA dehydrogenase: L0C25_08970.
2) trans-Hexadec-2-enoyl-CoA <=> (S)-3-Hydroxyhexadecanoyl-CoA. (S)-3-Hydroxyhexadecanoyl-CoA <=> trans-Hexadec-2-enoyl-CoA + H2O (R04738, EC 4.2.1.17). Catalysed by enoyl-CoA hydratase: L0C25_02790; 3-hydroxyacyl-CoA dehydrogenase / enoyl-CoA hydratase / 3-hydroxybutyryl-CoA epimerase: L0C25_08940.
3) (S)-3-Hydroxyhexadecanoyl-CoA <=> 3-Oxopalmitoyl-CoA. (S)-3-Hydroxyhexadecanoyl-CoA + NAD+ <=> 3-Oxopalmitoyl-CoA + NADH + H+ (R04737, EC 1.1.1.35). Catalysed by 3-hydroxyacyl-CoA dehydrogenase / enoyl-CoA hydratase / 3-hydroxybutyryl-CoA epimerase: L0C25_08940.
4) 3-Oxopalmitoyl-CoA <=> Tetradecanoyl-CoA + Acetyl-CoA. Reaction R03991. No gene is listed for this step.
5) Tetradecanoyl-CoA => trans-Tetradec-2-enoyl-CoA. Tetradecanoyl-CoA + FAD <=> trans-Tetradec-2-enoyl-CoA + FADH2 (R03990, EC 1.3.3.6, 1.3.8.7, 1.3.8.8). Catalysed by acyl-CoA oxidase: L0C25_08210; acyl-CoA dehydrogenase: L0C25_08150, L0C25_08850, L0C25_13635, L0C25_21075; long-chain-acyl-CoA dehydrogenase: L0C25_08970.
6) trans-Tetradec-2-enoyl-CoA <=> (S)-3-Hydroxytetradecanoyl-CoA. (S)-3-Hydroxytetradecanoyl-CoA <=> trans-Tetradec-2-enoyl-CoA + H2O (R04740, EC 4.2.1.17). Catalysed by enoyl-CoA hydratase: L0C25_02790; 3-hydroxyacyl-CoA dehydrogenase / enoyl-CoA hydratase / 3-hydroxybutyryl-CoA epimerase: L0C25_08940.
7) (S)-3-Hydroxytetradecanoyl-CoA <=> 3-Oxotetradecanoyl-CoA. (S)-3-Hydroxytetradecanoyl-CoA + NAD+ <=> 3-Oxotetradecanoyl-CoA + NADH (R04739, EC 1.1.1.35). Catalysed by 3-hydroxyacyl-CoA dehydrogenase / enoyl-CoA hydratase / 3-hydroxybutyryl-CoA epimerase: L0C25_08940.
8) 3-Oxotetradecanoyl-CoA <=> Lauroyl-CoA + Acetyl-CoA. Reaction R03858. No gene is listed for this step.
9) Lauroyl-CoA => 2-trans-Dodecenoyl-CoA. Lauroyl-CoA + FAD <=> 2-trans-Dodecenoyl-CoA + FADH2 (R03857, EC 1.3.3.6, 1.3.8.7, 1.3.8.8). Catalysed by acyl-CoA oxidase: L0C25_08210; acyl-CoA dehydrogenase: L0C25_08150, L0C25_08850, L0C25_13635, L0C25_21075; long-chain-acyl-CoA dehydrogenase: L0C25_08970.
10) 2-trans-Dodecenoyl-CoA <=> (S)-3-Hydroxydodecanoyl-CoA. (S)-3-Hydroxydodecanoyl-CoA <=> 2-trans-Dodecenoyl-CoA + H2O (R04170, EC 4.2.1.17). Catalysed by enoyl-CoA hydratase: L0C25_02790; 3-hydroxyacyl-CoA dehydrogenase / enoyl-CoA hydratase / 3-hydroxybutyryl-CoA epimerase: L0C25_08940.
11) (S)-3-Hydroxydodecanoyl-CoA <=> 3-Oxododecanoyl-CoA. (S)-3-Hydroxydodecanoyl-CoA + NAD+ <=> 3-Oxododecanoyl-CoA + NADH + H+ (R04741, EC 1.1.1.35). Catalysed by 3-hydroxyacyl-CoA dehydrogenase / enoyl-CoA hydratase / 3-hydroxybutyryl-CoA epimerase: L0C25_08940.
12) 3-Oxododecanoyl-CoA <=> Decanoyl-CoA + Acetyl-CoA. Reaction R04742. No gene is listed for this step.
13) Decanoyl-CoA => trans-Dec-2-enoyl-CoA. Decanoyl-CoA + FAD <=> trans-Dec-2-enoyl-CoA + FADH2 (R04754, EC 1.3.3.6, 1.3.8.7, 1.3.8.8). Catalysed by acyl-CoA oxidase: L0C25_08210; acyl-CoA dehydrogenase: L0C25_08150, L0C25_08850, L0C25_13635, L0C25_21075; long-chain-acyl-CoA dehydrogenase: L0C25_08970.
14) trans-Dec-2-enoyl-CoA <=> (S)-Hydroxydecanoyl-CoA. (S)-Hydroxydecanoyl-CoA <=> trans-Dec-2-enoyl-CoA + H2O (R04744, EC 4.2.1.17). Catalysed by enoyl-CoA hydratase: L0C25_02790; 3-hydroxyacyl-CoA dehydrogenase / enoyl-CoA hydratase / 3-hydroxybutyryl-CoA epimerase: L0C25_08940.
15) (S)-Hydroxydecanoyl-CoA <=> 3-Oxodecanoyl-CoA. Reaction R04743. No gene is listed for this step.
16) 3-Oxodecanoyl-CoA <=> Octanoyl-CoA + Acetyl-CoA. Reaction R03778. No gene is listed for this step.
17) Octanoyl-CoA => trans-Oct-2-enoyl-CoA. Octanoyl-CoA + FAD <=> trans-Oct-2-enoyl-CoA + FADH2 (R03777, EC 1.3.3.6, 1.3.8.7, 1.3.8.8). Catalysed by acyl-CoA oxidase: L0C25_08210; acyl-CoA dehydrogenase: L0C25_08150, L0C25_08850, L0C25_13635, L0C25_21075; long-chain-acyl-CoA dehydrogenase: L0C25_08970.
18) trans-Oct-2-enoyl-CoA <=> (S)-3-Hydroxyoctanoyl-CoA. (S)-3-Hydroxyoctanoyl-CoA <=> trans-Oct-2-enoyl-CoA + H2O (R04746, EC 4.2.1.17). Catalysed by enoyl-CoA hydratase: L0C25_02790; 3-hydroxyacyl-CoA dehydrogenase / enoyl-CoA hydratase / 3-hydroxybutyryl-CoA epimerase: L0C25_08940.
19) (S)-3-Hydroxyoctanoyl-CoA <=> 3-Oxooctanoyl-CoA. (S)-3-Hydroxyoctanoyl-CoA + NAD+ <=> 3-Oxooctanoyl-CoA + NADH + H+ (R04745, EC 1.1.1.35). Catalysed by 3-hydroxyacyl-CoA dehydrogenase / enoyl-CoA hydratase / 3-hydroxybutyryl-CoA epimerase: L0C25_08940.
20) 3-Oxooctanoyl-CoA <=> Hexanoyl-CoA + Acetyl-CoA. Reaction R04747. No gene is listed for this step.
21) Hexanoyl-CoA => trans-Hex-2-enoyl-CoA. Hexanoyl-CoA + FAD <=> trans-Hex-2-enoyl-CoA + FADH2 (R04751, EC 1.3.3.6, 1.3.8.7, 1.3.8.8). Catalysed by acyl-CoA oxidase: L0C25_08210; acyl-CoA dehydrogenase: L0C25_08150, L0C25_08850, L0C25_13635, L0C25_21075; long-chain-acyl-CoA dehydrogenase: L0C25_08970.
22) trans-Hex-2-enoyl-CoA <=> (S)-Hydroxyhexanoyl-CoA. (S)-Hydroxyhexanoyl-CoA <=> trans-Hex-2-enoyl-CoA + H2O (R04749, EC 4.2.1.17). Catalysed by enoyl-CoA hydratase: L0C25_02790; 3-hydroxyacyl-CoA dehydrogenase / enoyl-CoA hydratase / 3-hydroxybutyryl-CoA epimerase: L0C25_08940.
23) (S)-Hydroxyhexanoyl-CoA <=> 3-Oxohexanoyl-CoA. (S)-Hydroxyhexanoyl-CoA + NAD+ <=> 3-Oxohexanoyl-CoA + NADH + H+ (R04748, EC 1.1.1.35). Catalysed by 3-hydroxyacyl-CoA dehydrogenase / enoyl-CoA hydratase / 3-hydroxybutyryl-CoA epimerase: L0C25_08940.
24) 3-Oxohexanoyl-CoA <=> Butanoyl-CoA + Acetyl-CoA. Acetyl-CoA + Butanoyl-CoA <=> CoA + 3-Oxohexanoyl-CoA (R01177, EC 2.3.1.9). Catalysed by acetyl-CoA C-acetyltransferase: L0C25_02310, L0C25_08945, L0C25_17165, L0C25_20455.
25) Butanoyl-CoA <=> Crotonoyl-CoA. Butanoyl-CoA + FAD <=> FADH2 + Crotonoyl-CoA (R01175, EC 1.3.3.6, 1.3.8.7). Catalysed by acyl-CoA oxidase: L0C25_08210; acyl-CoA dehydrogenase: L0C25_08150, L0C25_08850, L0C25_13635, L0C25_21075.
26) Crotonoyl-CoA <=> (S)-3-Hydroxybutanoyl-CoA. (S)-3-Hydroxybutanoyl-CoA <=> Crotonoyl-CoA + H2O (R03026, EC 4.2.1.17). Catalysed by enoyl-CoA hydratase: L0C25_02790; 3-hydroxyacyl-CoA dehydrogenase / enoyl-CoA hydratase / 3-hydroxybutyryl-CoA epimerase: L0C25_08940.
27) (S)-3-Hydroxybutanoyl-CoA <=> Acetoacetyl-CoA. (S)-3-Hydroxybutanoyl-CoA + NAD+ <=> Acetoacetyl-CoA + NADH + H+ (R01975, EC 1.1.1.35). Catalysed by 3-hydroxyacyl-CoA dehydrogenase / enoyl-CoA hydratase / 3-hydroxybutyryl-CoA epimerase: L0C25_08940.
28) Acetoacetyl-CoA <=> Acetyl-CoA. 2 Acetyl-CoA <=> CoA + Acetoacetyl-CoA (R00238, EC 2.3.1.9). Catalysed by acetyl-CoA C-acetyltransferase: L0C25_02310, L0C25_08945, L0C25_17165, L0C25_20455.

## Fatty acid biosynthesis, initiation (module M00082, partly present)
1) Acetyl-CoA => Malonyl-CoA. Reaction R00742. No gene is listed for this step.
2) Malonyl-CoA => Malonyl-[acyl-carrier protein]. Malonyl-CoA + Acyl-carrier protein <=> CoA + Malonyl-[acyl-carrier protein] (R01626, EC 2.3.1.39). Catalysed by [acyl-carrier-protein] S-malonyltransferase: L0C25_00575.
3) From the substrate of step 1: Acetyl-CoA => Acetyl-[acyl-carrier protein]. Reaction R01624. No gene is listed for this step.
4) Acetyl-[acyl-carrier protein] + Malonyl-[acyl-carrier protein] => Acetoacetyl-[acp]. Acetyl-[acyl-carrier protein] + Malonyl-[acyl-carrier protein] <=> Acetoacetyl-[acp] + CO2 + Acyl-carrier protein (R04355, EC 2.3.1.179). Catalysed by 3-oxoacyl-[acyl-carrier-protein] synthase II: fabF (L0C25_00590).
Alternative to steps 3-4: Acetyl-CoA + Malonyl-[acyl-carrier protein] => Acetoacetyl-[acp]. Acetyl-CoA + Malonyl-[acyl-carrier protein] <=> Acetoacetyl-[acp] + CoA + CO2 (R10707, EC 2.3.1.180). Catalysed by 3-oxoacyl-[acyl-carrier-protein] synthase III: L0C25_00580.

## Further reactions
Acetoacetyl-[acp] => (3R)-3-Hydroxybutanoyl-[acyl-carrier protein]. (3R)-3-Hydroxybutanoyl-[acyl-carrier protein] + NADP+ <=> Acetoacetyl-[acp] + NADPH + H+ (R04533, EC 1.1.1.100). Catalysed by 3-oxoacyl-[acyl-carrier protein] reductase: L0C25_12765, fabG (L0C25_13625), fabG (L0C25_16325), L0C25_19245, L0C25_20450, L0C25_20925.
Butyryl-[acp] + Malonyl-[acyl-carrier protein] => 3-Oxohexanoyl-[acp]. Butyryl-[acp] + Malonyl-[acyl-carrier protein] <=> 3-Oxohexanoyl-[acp] + CO2 + Acyl-carrier protein (R04952, EC 2.3.1.179). Catalysed by 3-oxoacyl-[acyl-carrier-protein] synthase II: fabF.
3-Oxohexanoyl-[acp] => (3R)-3-Hydroxyhexanoyl-[acyl-carrier protein]. (3R)-3-Hydroxyhexanoyl-[acyl-carrier protein] + NADP+ <=> 3-Oxohexanoyl-[acp] + NADPH + H+ (R04953, EC 1.1.1.100). Catalysed by 3-oxoacyl-[acyl-carrier protein] reductase: L0C25_12765, fabG, L0C25_19245, L0C25_20450, L0C25_20925.
Hexanoyl-[acp] + Malonyl-[acyl-carrier protein] => 3-Oxooctanoyl-[acp]. Hexanoyl-[acp] + Malonyl-[acyl-carrier protein] <=> 3-Oxooctanoyl-[acp] + CO2 + Acyl-carrier protein (R04957, EC 2.3.1.179). Catalysed by 3-oxoacyl-[acyl-carrier-protein] synthase II: fabF.
3-Oxooctanoyl-[acp] => (3R)-3-Hydroxyoctanoyl-[acyl-carrier protein]. (3R)-3-Hydroxyoctanoyl-[acyl-carrier protein] + NADP+ <=> 3-Oxooctanoyl-[acp] + NADPH + H+ (R04536, EC 1.1.1.100). Catalysed by 3-oxoacyl-[acyl-carrier protein] reductase: L0C25_12765, fabG, L0C25_19245, L0C25_20450, L0C25_20925.
Octanoyl-[acp] + Malonyl-[acyl-carrier protein] => 3-Oxodecanoyl-[acp]. Octanoyl-[acp] + Malonyl-[acyl-carrier protein] <=> 3-Oxodecanoyl-[acp] + CO2 + Acyl-carrier protein (R04960, EC 2.3.1.179). Catalysed by 3-oxoacyl-[acyl-carrier-protein] synthase II: fabF.
3-Oxodecanoyl-[acp] => (3R)-3-Hydroxydecanoyl-[acyl-carrier protein]. (3R)-3-Hydroxydecanoyl-[acyl-carrier protein] + NADP+ <=> 3-Oxodecanoyl-[acp] + NADPH (R04534, EC 1.1.1.100). Catalysed by 3-oxoacyl-[acyl-carrier protein] reductase: L0C25_12765, fabG, L0C25_19245, L0C25_20450, L0C25_20925.
Decanoyl-[acp] + Malonyl-[acyl-carrier protein] => 3-Oxododecanoyl-[acp]. Decanoyl-[acp] + Malonyl-[acyl-carrier protein] <=> 3-Oxododecanoyl-[acp] + CO2 + Acyl-carrier protein (R04963, EC 2.3.1.179). Catalysed by 3-oxoacyl-[acyl-carrier-protein] synthase II: fabF.
3-Oxododecanoyl-[acp] => (3R)-3-Hydroxydodecanoyl-[acyl-carrier protein]. (3R)-3-Hydroxydodecanoyl-[acyl-carrier protein] + NADP+ <=> 3-Oxododecanoyl-[acp] + NADPH + H+ (R04964, EC 1.1.1.100). Catalysed by 3-oxoacyl-[acyl-carrier protein] reductase: L0C25_12765, fabG, L0C25_19245, L0C25_20450, L0C25_20925.
Dodecanoyl-[acyl-carrier protein] + Malonyl-[acyl-carrier protein] => 3-Oxotetradecanoyl-[acp]. Dodecanoyl-[acyl-carrier protein] + Malonyl-[acyl-carrier protein] <=> 3-Oxotetradecanoyl-[acp] + CO2 + Acyl-carrier protein (R04726, EC 2.3.1.179). Catalysed by 3-oxoacyl-[acyl-carrier-protein] synthase II: fabF.
3-Oxotetradecanoyl-[acp] => (3R)-3-Hydroxytetradecanoyl-[acyl-carrier protein]. (3R)-3-Hydroxytetradecanoyl-[acyl-carrier protein] + NADP+ <=> 3-Oxotetradecanoyl-[acp] + NADPH + H+ (R04566, EC 1.1.1.100). Catalysed by 3-oxoacyl-[acyl-carrier protein] reductase: L0C25_12765, fabG, L0C25_19245, L0C25_20450, L0C25_20925.
Tetradecanoyl-[acp] + Malonyl-[acyl-carrier protein] => 3-Oxohexadecanoyl-[acp]. Tetradecanoyl-[acp] + Malonyl-[acyl-carrier protein] <=> 3-Oxohexadecanoyl-[acp] + CO2 + Acyl-carrier protein (R04968, EC 2.3.1.179). Catalysed by 3-oxoacyl-[acyl-carrier-protein] synthase II: fabF.
3-Oxohexadecanoyl-[acp] => (3R)-3-Hydroxypalmitoyl-[acyl-carrier protein]. (3R)-3-Hydroxypalmitoyl-[acyl-carrier protein] + NADP+ <=> 3-Oxohexadecanoyl-[acp] + NADPH + H+ (R04543, EC 1.1.1.100). Catalysed by 3-oxoacyl-[acyl-carrier protein] reductase: L0C25_12765, fabG, L0C25_19245, L0C25_20450, L0C25_20925.
(6Z,9Z,12Z,15Z,18Z,21Z)-Tetracosahexaenoyl-CoA => (2E,6Z,9Z,12Z,15Z,18Z,21Z)-Tetracosaheptaenoyl-CoA. (6Z,9Z,12Z,15Z,18Z,21Z)-Tetracosahexaenoyl-CoA + Oxygen <=> (2E,6Z,9Z,12Z,15Z,18Z,21Z)-Tetracosaheptaenoyl-CoA + Hydrogen peroxide (R07934, EC 1.3.3.6). Catalysed by acyl-CoA oxidase: L0C25_08210.
(6Z,9Z,12Z,15Z,18Z)-Tetracosapentaenoyl-CoA => (2E,6Z,9Z,12Z,15Z,18Z)-Tetracosahexaenoyl-CoA. (6Z,9Z,12Z,15Z,18Z)-Tetracosapentaenoyl-CoA + Oxygen <=> (2E,6Z,9Z,12Z,15Z,18Z)-Tetracosahexaenoyl-CoA + Hydrogen peroxide (R07950, EC 1.3.3.6). Catalysed by acyl-CoA oxidase: L0C25_08210.
Hexadecanoic acid => Palmitoyl-CoA. ATP + Hexadecanoic acid + CoA <=> AMP + Palmitoyl-CoA + Diphosphate (R01280, EC 6.2.1.3). Catalysed by long-chain-fatty-acid---CoA ligase: L0C25_07660, L0C25_13155, L0C25_13690, L0C25_23315.
Hexadecanoyl-[acp] => 3-Oxostearoyl-[acp]. Hexadecanoyl-[acp] + Malonyl-[acyl-carrier protein] <=> 3-Oxostearoyl-[acp] + Acyl-carrier protein + CO2 (R07762, EC 2.3.1.179). Catalysed by 3-oxoacyl-[acyl-carrier-protein] synthase II: fabF.
3-Oxostearoyl-[acp] => (3R)-3-Hydroxyoctadecanoyl-[acyl-carrier protein]. 3-Oxostearoyl-[acp] + NADPH + H+ <=> (3R)-3-Hydroxyoctadecanoyl-[acyl-carrier protein] + NADP+ (R07763, EC 1.1.1.100). Catalysed by 3-oxoacyl-[acyl-carrier protein] reductase: L0C25_12765, fabG, L0C25_19245, L0C25_20450, L0C25_20925.
Links Stearoyl-CoA and Oleoyl-CoA. Stearoyl-CoA + 2 Ferrocytochrome b5 + Oxygen + 2 H+ <=> Oleoyl-CoA + 2 Ferricytochrome b5 + 2 H2O (R02222, EC 1.14.19.1). Catalysed by stearoyl-CoA desaturase (Delta-9 desaturase): L0C25_05700.
Links Stearoyl-CoA and Oleoyl-CoA. Stearoyl-CoA + NADPH + H+ + Oxygen <=> Oleoyl-CoA + NADP+ + 2 H2O (R12048, EC 1.14.19.-). Catalysed by NADPH-dependent stearoyl-CoA 9-desaturase: L0C25_00265; stearoyl-CoA 9-desaturase NADPH oxidoreductase: L0C25_00260.

## Modules complete in this genome
beta-Oxidation, acyl-CoA synthesis (M00086)
